Sesquiterpenoid and triterpenoid biosynthesis in Burkholderia pseudomallei (strain 1710b)
Subsystem of Path2Models BMID000000141029, a genome-scale metabolic model of Burkholderia pseudomallei (strain 1710b). It holds 11 reactions and 6 genes.
The model assigns no subsystems; reactions are grouped by the KEGG pathway of their KEGG reaction, so a group may be only a fragment of its pathway. Arrows are two-way because the pipeline did not curate directions.

1. farnesyl-diphosphate:farnesyl-diphosphate farnesyltransferase, EC 2.5.1.-, 2.5.1.103, 2.5.1.21, 2.5.1.96
   2 Farnesyl diphosphate <-> diphosphate(3-) + presqualene diphosphate  (intracellular)
   Genes: BURPS1710b_A1762 or MetaCyc_GBYB_5289_MONOMER or MetaCyc_GBYB_5560_MONOMER

2. presqualene-diphosphate diphosphate-lyase (reducing, squalene-forming), EC 1.3.1.-, 1.3.1.96, 2.5.1.21
   H(+) + presqualene diphosphate + NADPH <-> diphosphate(3-) + squalene + NADP(+)  (intracellular)
   Genes: BURPS1710b_A1762 or MetaCyc_GBYB_5289_MONOMER or MetaCyc_GBYB_5560_MONOMER

3. squalene,NADPH:oxygen oxidoreductase (2,3-epoxidizing), EC 1.14.13.132, 1.14.99.7
   H(+) + squalene + dioxygen + NADPH <-> (S)-2,3-epoxysqualene + H2O + NADP(+)  (intracellular)

4. 2-trans,6-trans-farnesol:NADP+ 1-oxidoreductase, EC 1.1.1.216
   H(+) + (2E,6E)-farnesal + NADPH <-> (2E,6E)-farnesol + NADP(+)  (intracellular)

5. (2E,6E)-Farnesyl-diphosphate diphosphate-lyase (caryophyllene-forming), EC 4.2.3.57
   Farnesyl diphosphate <-> diphosphate(3-) + (-)-beta-caryophyllene  (intracellular)
   Genes: MetaCyc_GBYB_4017_MONOMER

6. (2E,6E)-farnesyl-diphosphate diphosphate-lyase [(E)-beta-farnesene-forming], EC 4.2.3.47
   Farnesyl diphosphate <-> diphosphate(3-) + trans-beta-farnesene  (intracellular)
   Genes: MetaCyc_GBYB_4017_MONOMER

7. (2E,6E)-farnesyl-diphosphate diphosphate-lyase (alpha-humulene-forming), EC 4.2.3.-, 4.2.3.104
   Farnesyl diphosphate <-> diphosphate(3-) + alpha-humulene  (intracellular)
   Genes: MetaCyc_GBYB_4017_MONOMER

8. (2E,6E)-farnesyl-diphosphate diphosphate-lyase [(S)-beta-bisabolene-forming], EC 4.2.3.55
   Farnesyl diphosphate <-> diphosphate(3-) + (S)-beta-bisabolene  (intracellular)
   Genes: MetaCyc_GBYB_4017_MONOMER

9. (2E,6E)-farnesyl-diphosphate diphosphate-lyase [(+)-alpha-barbatene-forming], EC 4.2.3.69
   Farnesyl diphosphate <-> diphosphate(3-) + (+)-alpha-barbatene  (intracellular)
   Genes: MetaCyc_GBYB_4017_MONOMER

10. squalene mutase (cyclizing), EC 5.4.99.17
   squalene <-> hop-22(29)-ene  (intracellular)
   Genes: BURPS1710b_A1490 or MetaCyc_GBYB_5288_MONOMER

11. squalene mutase (cyclizing), EC 4.2.1.129, 5.4.99.17
   H2O + squalene <-> hopan-22-ol  (intracellular)
   Genes: BURPS1710b_A1490